Pyrimidine metabolism in Mycoplasma bovis HB0801
Subsystem of Path2Models BMID000000142147, a genome-scale metabolic model of Mycoplasma bovis HB0801. It holds 22 reactions and 22 genes.
The model assigns no subsystems; reactions are grouped by the KEGG pathway of their KEGG reaction, so a group may be only a fragment of its pathway. Arrows are two-way because the pipeline did not curate directions.

reaction | equation | compartment | EC | gene rule | PMID
ATP:UMP phosphotransferase | UDP + ADP <-> ATP + UMP(2-) | intracellular | 2.7.4.14, 2.7.4.22, 2.7.4.25, 2.7.4.4 | Mbov_0051 or Mbov_0815 | -
UMP:diphosphate phospho-alpha-D-ribosyltransferase | uracil + 5-phosphoribosyl diphosphate <-> diphosphate(3-) + UMP(2-) | intracellular | 2.4.2.9 | Mbov_0430 | -
UTP:RNA uridylyltransferase | diphosphate(3-) + A 3'-phosphopolynucleotide <-> UTP (3-) + A 3'-phosphopolynucleotide | intracellular | 2.7.7.48, 2.7.7.52, 2.7.7.6 | Mbov_0597 or Mbov_0694 or Mbov_0695 | -
CTP:RNA cytidylyltransferase (DNA-directed) | A 3'-phosphopolynucleotide + CTP(3-) <-> diphosphate(3-) + A 3'-phosphopolynucleotide | intracellular | 2.7.7.48, 2.7.7.6 | Mbov_0597 or Mbov_0694 or Mbov_0695 | -
Deoxycytidine triphosphate:DNA deoxynucleotidyltransferase (DNA-directed) | diphosphate(3-) + DNA <-> dCTP(3-) + DNA | intracellular | 2.7.7.7 | Mbov_0002 or Mbov_0072 or Mbov_0175 or Mbov_0176 or Mbov_0528 or Mbov_0770 or Mbov_0774 | -
deoxythymidine triphosphate:DNA deoxynucleotidyltransferase (DNA-directed) | diphosphate(3-) + DNA <-> dTTP(3-) + DNA | intracellular | 2.7.7.7 | Mbov_0002 or Mbov_0072 or Mbov_0175 or Mbov_0176 or Mbov_0528 or Mbov_0770 or Mbov_0774 | -
UTP:ammonia ligase (ADP-forming) | 2 H(+) + CTP(3-) + ADP + phosphate <-> UTP (3-) + NH4(+) + ATP | intracellular | 6.3.4.2 | Mbov_0255 | -
Cytidine aminohydrolase | H(+) + H2O + cytidine <-> NH4(+) + uridine | intracellular | 3.5.4.5 | Mbov_0124 | -
Deoxycytidine aminohydrolase | H(+) + H2O + 2'-deoxycytidine <-> NH4(+) + 2'-deoxyuridine | intracellular | 3.5.4.14, 3.5.4.5 | Mbov_0124 | -
ATP:deoxyuridine 5'-phosphotransferase | H(+) + dUMP + ADP <-> ATP + 2'-deoxyuridine | intracellular | 2.7.1.21, 2.7.1.76 | Mbov_0788 | -
deoxyuridine:orthophosphate 2-deoxy-D-ribosyltransferase | 2'-deoxyuridine + phosphate <-> uracil + 2-deoxy-alpha-D-ribose 1-phosphate(2-) | intracellular | 2.4.2.1, 2.4.2.2, 2.4.2.23, 2.4.2.4 | Mbov_0369 or Mbov_0588 | -
uracil hydro-lyase (adding D-ribose 5-phosphate;pseudouridine-5'-phosphate-forming) | H2O + pseudouridine 5'-phosphate(2-) <-> uracil + D-ribose 5-phosphate | intracellular | 3.2.-.-, 4.2.1.70 | Mbov_0025 | -
UTP:L-glutamine amido-ligase (ADP-forming) | 2 H(+) + CTP(3-) + ADP + L-glutamate + phosphate <-> UTP (3-) + H2O + ATP + L-glutamine zwitterion | intracellular | 6.3.4.2 | Mbov_0255 | -
ATP:CMP phosphotransferase | CDP + ADP <-> ATP + CMP | intracellular | 2.7.4.14, 2.7.4.25, 2.7.4.3 | Mbov_0815 | -
Cytidine:orthophosphate alpha-D-ribosyltransferase | cytidine + phosphate <-> alpha-D-ribose 1-phosphate(2-) + cytosine | intracellular | 2.4.2.2 | Mbov_0589 | -
Cytidine ribohydrolase | H2O + cytidine <-> beta-D-ribose + cytosine | intracellular | 3.2.2.1, 3.2.2.3, 3.2.2.8 | Mbov_0589 | -
NADPH:oxidized-thioredoxin oxidoreductase | H(+) + thioredoxin disulfide + NADPH <-> thioredoxin + NADP(+) | intracellular | 1.6.4.5, 1.8.1.9 | Mbov_0100 | -
ATP:dCMP phosphotransferase | dCDP + ADP <-> dCMP(2-) + ATP | intracellular | 2.7.4.14, 2.7.4.25, 2.7.4.- | Mbov_0815 | -
dCDP nucleotidohydrolase | H2O + dCDP <-> H(+) + dCMP(2-) + phosphate | intracellular | 3.6.1.12, 3.6.1.15, 3.6.1.19, 3.6.1.6, 3.6.1.9 | Mbov_0815 | -
ATP:dUMP phosphotransferase | dUDP + ADP <-> dUMP + ATP | intracellular | 2.7.4.14, 2.7.4.22, 2.7.4.25, 2.7.4.4, 2.7.4.9, 2.7.4.- | Mbov_0771 | -
ATP:dTMP phosphotransferase | dTDP + ADP <-> dTMP + ATP | intracellular | 2.7.4.12, 2.7.4.9 | Mbov_0771 | -
ATP:thymidine 5'-phosphotransferase | H(+) + dTMP + ADP <-> ATP + thymidine | intracellular | 2.7.1.21 | Mbov_0788 | -

Genes: Mbov_0051, Mbov_0815, Mbov_0597, Mbov_0694, Mbov_0695, Mbov_0255, Mbov_0430, Mbov_0124, Mbov_0589, Mbov_0100, Mbov_0002, Mbov_0072, Mbov_0175, Mbov_0176, Mbov_0528, Mbov_0770, Mbov_0774, Mbov_0771, Mbov_0788, Mbov_0369, Mbov_0588, Mbov_0025